One subsystem of Ralstonia solanacearum (kerima01/FluxAnalysis_Ralstonia), a genome-scale metabolic model of Ralstonia solanacearum: 3 reactions and 2 genes.

1. tartrate dehydrogenase, EC 1.1.1.93
   NAD+ + L_tartrate <=> proton H + Nicotinamide adenine dinucleotide reduced + Oxaloglycolate  (cytoplasm)
   Genes: RSp0996 or RSp1612

2. Meso tartrate dehydrogenase, EC 1.1.1.93
   NAD+ + meso Tartaric acid <=> proton H + Nicotinamide adenine dinucleotide reduced + Oxaloglycolate  (cytoplasm)
   Genes: RSp0996 or RSp1612

3. Meso Tartrate decarboxylase
   proton H + meso Tartaric acid => R Glycerate + CO2  (cytoplasm)
   Genes: RSp0996 or RSp1612

Genes: RSp0996, RSp1612

Subsystem: Tartrate degradation